Pentose and glucuronate interconversions in Helicobacter pylori Hp P 15
Subsystem of AGORA2 Helicobacter pylori Hp P 15, a genome-scale metabolic model of Helicobacter pylori Hp P 15, version 2.01. It holds 6 reactions and 7 genes.
Reactions are grouped by the subsystem they have in other AGORA2 strains.

reaction | equation | compartment | EC | gene rule | PMID
ARAI: L-arabinose isomerase | L-arabinose <=> L-Ribulose | cytoplasm | 5.3.1.4 | AYS72_RS01230 | -
DDGLK: 2-dehydro-3-deoxygluconokinase | 2-Dehydro-3-deoxy-D-gluconate + ATP => 2-Dehydro-3-deoxy-D-gluconate 6-phosphate + ADP + H+ | cytoplasm | 2.7.1.178, 2.7.1.45 | AYS72_RS05620 | -
DRIBI: D ribose aldose ketose isomerase | D-ribose <=> D-ribulose | cytoplasm | - | AYS72_RS07085 | -
GLHAH: D-Galactono-1,4-lactone hydroxyacylhydrolase | gamma-D-Galactonolactone + H2O <=> D-Galactonate + H+ | cytoplasm | - | WP_000173986.1 | -
RB5PE: L-ribulose-5-phosphate 3-epimerase | L-Ribulose 5-phosphate <=> L-Xylulose 5-phosphate | cytoplasm | - | 992080.3.155_38.peg | -
XYLI1: xylose isomerase | aldehydo-D-xylose <=> D-xylulose | cytoplasm | 5.3.1.5 | AYS72_RS06485 or WP_000957584.1 | -